One subsystem of AGORA2 Helicobacter pylori GAM270ASi, a genome-scale metabolic model of Helicobacter pylori GAM270ASi, version 2.01: 8 reactions and 5 genes.
Reactions are grouped by the subsystem they have in other AGORA2 strains.

1. (5-Glutamyl)-peptide:amino-acid 5-glutamyltransferase, EC 2.3.2.2
   L-3-Cyanoalanine + L-glutamate + proton ⇌ gamma-Glutamyl-beta-cyanoalanine + Water  (cytoplasm)
   Genes: HMPREF1423_RS07170

2. (5-Glutamyl)-peptide:amino-acid 5-glutamyltransferase, EC 2.3.2.2
   L-3-Cyanoalanine + L-glutamate + 2 proton → gamma-Glutamyl-3-aminopropiononitrile + Carbon dioxide + Water  (cytoplasm)
   Genes: HMPREF1423_RS07170

3. Alanyl Aminopeptidase (Cys-Gly), EC 3.4.11.1, 3.4.11.2, 3.4.11.23, 3.4.13.-, 3.4.13.18
   L-cysteinylglycine + Water → L-cysteine + Glycine  (cytoplasm)
   Genes: HMPREF1423_RS05805 or HMPREF1423_RS08460

4. Gamma-Glutamylcysteine Synthetase, EC 6.3.2.2
   ATP + L-cysteine + L-glutamate → ADP + gamma-L-Glutamyl-L-cysteine + proton + hydrogenphosphate  (cytoplasm)

5. Glutathione Synthetase, EC 6.3.2.3
   ATP + gamma-L-Glutamyl-L-cysteine + Glycine → ADP + Reduced glutathione + proton + hydrogenphosphate  (cytoplasm)

6. Glutathione:poly(4-glutamyl-cysteinyl)glycine 4-glutamylcysteinyltransferase
   (gamma-Glutamylcysteine)n-glycine + Reduced glutathione ⇌ [Glu(-Cys)]n+1-Gly + Glycine  (cytoplasm)
   Genes: WP_001960165.1

7. Gamma-glutamyltransferase, EC 2.3.2.2
   L-cysteinylglycine + L-glutamate → Reduced glutathione + Water  (cytoplasm)
   Genes: HMPREF1423_RS07170

8. trypanothione:hydroperoxide oxidoreductase
   N1,N8-Bis(glutathionyl)spermidine + Hydroperoxide ⇌ Water + ROH + Trypanothione disulfide  (cytoplasm)
   Genes: WP_001959260.1

Subsystem: Glutathione metabolism